One subsystem of AGORA2 Staphylococcus aureus subsp aureus CIG1233, a genome-scale metabolic model of Staphylococcus aureus subsp aureus CIG1233, version 2.01: 12 reactions and 9 genes.

reaction | equation | compartment | EC | gene rule | PMID
4-amino-5-hydroxymethyl-2-methylpyrimidine synthetase | 5-amino-1-(5-phospho-D-ribosyl)imidazole + H2O => 4-Amino-5-hydroxymethyl-2-methylpyrimidine + glycolaldehyde + 0.5 O2 + phosphate | cytosol | - | - | -
hydroxymethylpyrimidine kinase (ATP) | 4-Amino-5-hydroxymethyl-2-methylpyrimidine + ATP => 4-Amino-2-methyl-5-phosphomethylpyrimidine + ADP + H+ | cytosol | 2.7.1.49 | DH53_RS18140 | -
phosphomethylpyrimidine kinase | 4-Amino-2-methyl-5-phosphomethylpyrimidine + ATP => 2-Methyl-4-amino-5-hydroxymethylpyrimidine diphosphate + ADP | cytosol | 2.7.4.7 | 931447.3.2748_18.peg | -
thiamine-phosphate diphosphorylase | 2-Methyl-4-amino-5-hydroxymethylpyrimidine diphosphate + 4-Methyl-5-(2-phosphoethyl)-thiazole + H+ => Diphosphate + Thiamin monophosphate | cytosol | 2.5.1.3 | DH53_RS18130 | -
Thiamin Phosphatase | H2O + Thiamin monophosphate => phosphate + Thiamin | cytosol | 3.1.3.1, 3.1.3.100, 3.1.3.2 | - | -
Thiamin Pyrophosphokinase (Ec 2.7.6.2) | ATP + Thiamin => AMP + H+ + Thiamine diphosphate | cytosol | 2.7.6.2 | DH53_RS12780 | -
thiaminase | H2O + Thiamin => 4-Amino-5-hydroxymethyl-2-methylpyrimidine + 4-Methyl-5-(2-hydroxyethyl)-thiazole + H+ | cytosol | 3.5.99.2 | DH53_RS18145 | -
hydroxyethylthiazole kinase | 4-Methyl-5-(2-hydroxyethyl)-thiazole + ATP => 4-Methyl-5-(2-phosphoethyl)-thiazole + ADP + H+ | cytosol | 2.7.1.50 | DH53_RS18135 | -
Thiamine-phosphate diphosphorylase | 2-Methyl-4-amino-5-hydroxymethylpyrimidine diphosphate + 4-Methyl-5-[2-(phosphonooxy)ethyl]-1,3-thiazole-2-carboxylate + 2 H+ <=> CO2 + Diphosphate + Thiamin monophosphate | cytosol | - | 931447.3.2746_5.peg | -
4-amino-2-methyl-5-phosphomethylpyrimidine synthetase | 5-amino-1-(5-phospho-D-ribosyl)imidazole + H2O + NAD+ => 4-Amino-2-methyl-5-phosphomethylpyrimidine + 2 Formate + 3 H+ + NADH | cytosol | - | - | -
tRNA uracil 4-sulfurtransferase | Adenylyl-[ThiS protein] + S-sulfanylcysteine-[IscS protein] + NADPH <=> AMP + HS-[IscS protein] + NADP+ + Thiocarboxy-[ThiS protein] | cytosol | - | 931447.3.2349_15.peg | -
thiazole phosphate synthesis | ATP + L-cysteine + 1-deoxy-D-xylulose 5-phosphate + L-tyrosine => 4-Hydroxy-benzyl alcohol + 4-Methyl-5-(2-phosphoethyl)-thiazole + L-alanine + AMP + CO2 + H2O + H+ + Diphosphate | cytosol | - | unknown gene and DH53_RS15360 and unknown genes | -

Subsystem: Thiamine metabolism